# Lipopolysaccharide biosynthesis - Chlamydia trachomatis RC-J/953
KEGG pathway cthj00540
Organism: Chlamydia trachomatis RC-J/953 (Prokaryotes > Bacteria > Chlamydiota > Chlamydia)
Projected from a reference pathway through KEGG orthologs, so not all of it need apply to this organism.
Class: Metabolism > Glycan biosynthesis and metabolism

Lipopolysaccharide (LPS) is the major component of the outer membrane of Gram-negative bacteria consisting of three domains: a hydrophobic anchor called lipid A, a non-repeating core oligosaccharide (OS) and a repetitive glycan polymer called O-antigen or O-polysaccharide (O-PS). The enzymes for the biosynthesis of lipid A are well conserved among Gram-negative bacterial species. The core OS connecting lipid A with O-antigen is divided into inner and outer parts. Five core types, K-12 and R1-R4, are identified in Escherichia coli, with the common inner part composed of Kdo (ketodeoxyoctulosonic acid) and Hep (heptose) residues and the outer part made of various sugar residues. O-antigen is the most variable part used for serotyping of pathogenic Escherichia coli, where about 170 types are known. All three domains are involved in toxicity, pathogenicity, antimicrobial resistance and other activities.

KDO2-lipid A biosynthesis, Raetz pathway, LpxL-LpxM type (module M00060, partly present):
Step 1: UDP-N-acetyl-alpha-D-glucosamine => UDP-3-O-(3-hydroxytetradecanoyl)-N-acetylglucosamine. (3R)-3-Hydroxytetradecanoyl-[acyl-carrier protein] + UDP-N-acetyl-alpha-D-glucosamine <=> Acyl-carrier protein + UDP-3-O-(3-hydroxytetradecanoyl)-N-acetylglucosamine (R04567, EC 2.3.1.129). Catalysed by UDP-N-acetylglucosamine acyltransferase: CTRC953_02790.
Step 2: UDP-3-O-(3-hydroxytetradecanoyl)-N-acetylglucosamine => UDP-3-O-(3-hydroxytetradecanoyl)-D-glucosamine. UDP-3-O-(3-hydroxytetradecanoyl)-N-acetylglucosamine + H2O <=> UDP-3-O-(3-hydroxytetradecanoyl)-D-glucosamine + Acetate (R04587, EC 3.5.1.108). Catalysed by UDP-3-O-[3-hydroxymyristoyl] N-acetylglucosamine deacetylase: lpxC (CTRC953_02800).
Step 3: UDP-3-O-(3-hydroxytetradecanoyl)-D-glucosamine => UDP-2,3-bis(3-hydroxytetradecanoyl)glucosamine. UDP-3-O-(3-hydroxytetradecanoyl)-D-glucosamine + (3R)-3-Hydroxytetradecanoyl-[acyl-carrier protein] <=> UDP-2,3-bis(3-hydroxytetradecanoyl)glucosamine + Acyl-carrier protein (R04550, EC 2.3.1.191). Catalysed by UDP-3-O-[3-hydroxymyristoyl] glucosamine N-acyltransferase: lpxD (CTRC953_01250).
Step 4: UDP-2,3-bis(3-hydroxytetradecanoyl)glucosamine => Lipid X. Reaction R04549. No gene is listed for this step.
Step 5: UDP-2,3-bis(3-hydroxytetradecanoyl)glucosamine + Lipid X => Lipid A disaccharide. UDP-2,3-bis(3-hydroxytetradecanoyl)glucosamine + Lipid X <=> UDP + Lipid A disaccharide (R04606, EC 2.4.1.182). Catalysed by lipid-A-disaccharide synthase: lpxB (CTRC953_02130).
Step 6: Lipid A disaccharide => 2,3,2'3'-Tetrakis(3-hydroxytetradecanoyl)-D-glucosaminyl-1,6-beta-D-glucosamine 1,4'-bisphosphate. ATP + Lipid A disaccharide <=> ADP + 2,3,2'3'-Tetrakis(3-hydroxytetradecanoyl)-D-glucosaminyl-1,6-beta-D-glucosamine 1,4'-bisphosphate (R04657, EC 2.7.1.130). Catalysed by tetraacyldisaccharide 4'-kinase: lpxK (CTRC953_02085).
Step 7: 2,3,2'3'-Tetrakis(3-hydroxytetradecanoyl)-D-glucosaminyl-1,6-beta-D-glucosamine 1,4'-bisphosphate => 3-Deoxy-D-manno-octulosonyl-lipid IV(A). 2,3,2'3'-Tetrakis(3-hydroxytetradecanoyl)-D-glucosaminyl-1,6-beta-D-glucosamine 1,4'-bisphosphate + CMP-3-deoxy-D-manno-octulosonate <=> 3-Deoxy-D-manno-octulosonyl-lipid IV(A) + CMP (R04658, EC 2.4.99.12). Catalysed by 3-deoxy-D-manno-octulosonic-acid transferase: CTRC953_01070.
Step 8: 3-Deoxy-D-manno-octulosonyl-lipid IV(A) => KDO2-lipid IVA. 3-Deoxy-D-manno-octulosonyl-lipid IV(A) + CMP-3-deoxy-D-manno-octulosonate <=> KDO2-lipid IVA + CMP (R05074, EC 2.4.99.13). Catalysed by 3-deoxy-D-manno-octulosonic-acid transferase: CTRC953_01070.
Step 9: KDO2-lipid IVA => Lauroyl-KDO2-lipid IV(A). Dodecanoyl-[acyl-carrier protein] + KDO2-lipid IVA <=> Lauroyl-KDO2-lipid IV(A) + Acyl-carrier protein (R05146, EC 2.3.1.241). Catalysed by Kdo2-lipid IVA lauroyltransferase/acyltransferase: CTRC953_00055.
Step 10: Lauroyl-KDO2-lipid IV(A) => KDO2-lipid A. Reaction R05075. No gene is listed for this step.

Further reactions:
  Octadecanoyl-[acyl-carrier protein] + H. pylori KDO2-lipid IVA <=> Stearoyl-KDO2-lipid IVA + Acyl-carrier protein (R12193, EC 2.3.1.-). Catalysed by Kdo2-lipid IVA lauroyltransferase/acyltransferase: CTRC953_00055.
  3-Deoxy-D-manno-octulosonyl-lipid IV(A) + CMP-3-deoxy-D-manno-octulosonate <=> Di[3-deoxy-D-manno-octulosonyl]-lipid IV(A) + CMP (R06285, EC 2.4.99.13). Catalysed by 3-deoxy-D-manno-octulosonic-acid transferase: CTRC953_01070.
